One subsystem of 1650663.0 (lanl/friendlyNets), a genome-scale metabolic model of Allofournierella massiliensis: 3 reactions and 3 genes.
The model file names no subsystems; reactions are grouped by the subsystem or pathway that their identifiers have in BiGG, VMH, KEGG or MetaCyc, so a group may be only a fragment of its pathway.

- Sedoheptulose 1,7-bisphosphate ⇌ D-Erythrose4-phosphate + Glycerone-phosphate in the cytosol. Sedoheptulose 1,7-bisphosphate D-glyceraldehyde-3-phosphate-lyase (EC 4.1.2.-, 4.1.2.13), encoded by fba [WP_058963812.1].
- D-fructose-6-phosphate + Glyceraldehyde3-phosphate ⇌ D-Xylulose5-phosphate + D-Erythrose4-phosphate in the cytosol. D-Fructose 6-phosphate:D-glyceraldehyde-3-phosphate glycolaldehyde transferase (EC 2.2.1.1), encoded by ACESYO_RS03800 [WP_058962947.1] or ACESYO_RS03795 [WP_058962946.1].
- 6-O-phosphonato-beta-D-fructofuranose + Phosphate → H2O + Acetylphosphate + D-Erythrose4-phosphate in the cytosol. D-fructose-6-phosphate D-erythrose-4-phosphate-lyase (adding phosphate, acetyl-phosphate-forming) (EC 4.1.2.22), no gene assigned.

Subsystem: Carbon fixation in photosynthetic organisms